# De Novo Triacylglycerol Biosynthesis TG(18:2(9Z,12Z)/22:5(7Z,10Z,13Z,16Z,19Z)/18:4(6Z,9Z,12Z,15Z)) (SMP0024407, PW025282)

Organism: Homo sapiens
Category: Metabolite Pathway / Metabolic

## Description
A triglyceride (TG, triacylglycerol, TAG, or triacylglyceride) is an ester derived from glycerol and three fatty acids. Triglycerides are the main constituents of body fat in humans and other animals, as well as vegetable fat. They are also present in the blood to enable the bidirectional transference of adipose fat and blood glucose from the liver, and are a major component of human skin oils. (Wikipedia) De novo biosynthesis of triglycerides is also known as the phosphatidic acid pathway, and it is mainly associated with the liver and adipose tissue. All membrane-localized enzymes are coloured dark green in the image. First, dihydroxyacetone phosphate (or glycerone phosphate) from glycolysis is used by the cytosolic enzyme glycerol-3-phosphate dehydrogenase [NAD(+)] to synthesize sn-glycerol 3-phosphate. Second, the mitochondrial outer membrane enzyme glycerol-3-phosphate acyltransferase esterifies an acyl-group to the sn-1 position of sn-glycerol 3-phosphate to form 1-acyl-sn-glycerol 3-phosphate (lysophosphatidic acid or LPA). The next three steps are localized to the endoplasmic reticulum membrane. The enzyme 1-acyl-sn-glycerol-3-phosphate acyltransferase converts LPA into phosphatidic acid (1,2-diacyl-sn-glycerol 3-phosphate) by esterifying an acyl-group to the sn-2 position of the glycerol backbone. Next, magnesium-dependent phosphatidate phosphatase catalyzes the conversion of phosphatidic acid into diacylglycerol. Last, the enzyme diacylglycerol O-acyltransferase synthesizes triacylglycerol from diacylglycerol and a fatty acyl-CoA.

## Reactions
1. NADH + Dihydroxyacetone phosphate + Hydrogen Ion => NAD + Glycerol 3-phosphate; catalysed by Glycerol-3-phosphate dehydrogenase [NAD(+)], cytoplasmic (GPD1)
2. Linoleoyl-CoA + Glycerol 3-phosphate => Coenzyme A + LPA(18:2(9Z,12Z)/0:0); catalysed by Glycerol-3-phosphate acyltransferase 1, mitochondrial (GPAM)
3. Clupanodonoyl-CoA + LPA(18:2(9Z,12Z)/0:0) => Coenzyme A + PA(18:2(9Z,12Z)/22:5(7Z,10Z,13Z,16Z,19Z)); catalysed by 1-acyl-sn-glycerol-3-phosphate acyltransferase alpha (AGPAT1)
4. PA(18:2(9Z,12Z)/22:5(7Z,10Z,13Z,16Z,19Z)) + Water => Phosphate + DG(18:2(9Z,12Z)/22:5(7Z,10Z,13Z,16Z,19Z)/0:0); catalysed by Phosphatidate phosphatase LPIN1 (LPIN1)
5. Stearidonoyl-CoA + DG(18:2(9Z,12Z)/22:5(7Z,10Z,13Z,16Z,19Z)/0:0) => Coenzyme A + TG(18:2(9Z,12Z)/22:5(7Z,10Z,13Z,16Z,19Z)/18:4(6Z,9Z,12Z,15Z)); catalysed by Diacylglycerol O-acyltransferase 1 (DGAT1)

## Linked pathways
Glycolysis via Dihydroxyacetone phosphate

## Proteins
Glycerol-3-phosphate acyltransferase 1, mitochondrial (GPAM, Q9HCL2); Glycerol-3-phosphate dehydrogenase [NAD(+)], cytoplasmic (GPD1, P21695); 1-acyl-sn-glycerol-3-phosphate acyltransferase alpha (AGPAT1, Q99943); Diacylglycerol O-acyltransferase 1 (DGAT1, O75907); Phosphatidate phosphatase LPIN1 (LPIN1, Q14693)

## Metabolites
Clupanodonoyl-CoA; Coenzyme A; DG(18:2(9Z,12Z)/22:5(7Z,10Z,13Z,16Z,19Z)/0:0); Dihydroxyacetone phosphate; Glycerol 3-phosphate; Hydrogen Ion; LPA(18:2(9Z,12Z)/0:0); Linoleoyl-CoA; NAD; NADH; PA(18:2(9Z,12Z)/22:5(7Z,10Z,13Z,16Z,19Z)); Phosphate; Stearidonoyl-CoA; TG(18:2(9Z,12Z)/22:5(7Z,10Z,13Z,16Z,19Z)/18:4(6Z,9Z,12Z,15Z)); Water

## References
PMID 18238778, PMID 21873652, PMID 16214399, PMID 8944226, PMID 24549054, PMID 7772607, PMID 14702039, PMID 17974005